Amino sugar and nucleotide sugar metabolism in Collinsella intestinalis
Subsystem of 147207.0 (lanl/friendlyNets), a genome-scale metabolic model of Collinsella intestinalis. It holds 15 reactions and 16 genes.
The model file names no subsystems; reactions are grouped by the subsystem or pathway that their identifiers have in BiGG, VMH, KEGG or MetaCyc, so a group may be only a fragment of its pathway.

- CDP-glucose => CDP-4-dehydro-6-deoxy-D-glucose + H2O in the cytosol. CDPglucose 4,6-hydro-lyase (EC 4.2.1.45), encoded by WP_270471197.1.
- MurNAc 6-phosphate + H2O <=> D-Lactate + H+ + N-Acetyl-D-glucosamine 6-phosphate in the cytosol. N-acetylmuramate 6-phosphate hydro-lyase (N-acetyl-D-glucosamine 6-phosphate forming) (EC 4.2.1.126), encoded by WP_270472371.1.
- N-Acetyl-D-glucosamine 6-phosphate + H2O <=> Acetate + D-Glucosamine phosphate in the cytosol. N-Acetyl-D-glucosamine-6-phosphate amidohydrolase (EC 3.5.1.25), encoded by WP_270471019.1.
- H2O + D-Glucosamine phosphate => NH3 + D-fructose-6-phosphate in the cytosol. D-glucosamine-6-phosphate aminohydrolase (ketol isomerizing) (EC 3.5.99.6), encoded by nagB [WP_006723144.1].
- D-Glucosamine1-phosphate <=> D-Glucosamine phosphate in the cytosol. D-Glucosamine 1-phosphate 1,6-phosphomutase (EC 5.4.2.10), encoded by glmM [WP_152063671.1] or WP_270472223.1.
- N-Acetyl-D-glucosamine 6-phosphate <=> N-Acetylmannosamine 6-phosphate in the cytosol. N-Acetyl-D-glucosamine 6-phosphate 2-epimerase (EC 5.1.3.9), encoded by AOBCEHNH_RS00830 [WP_006723632.1] or WP_270471058.1.
- NADP + UDP-MurNAc <=> UDP-N-acetylglucosamine enolpyruvate + NADPH + H+ in the cytosol. UDP-N-acetylmuramate:NADP+ oxidoreductase (EC 1.1.1.158, 1.3.1.98), encoded by WP_270471094.1 or murB [WP_006722396.1].
- Chitobiose + H2O => 2 N-Acetyl-D-glucosamine in the cytosol. chitobiose N-acetylglucosaminohydrolase (EC 3.2.1.52), encoded by WP_270472059.1 or WP_270471158.1.
- D-Glucosamine1-phosphate + Acetyl-CoA => N-Acetyl-D-glucosamine1-phosphate + CoA + H+ in the cytosol. Acetyl-CoA:D-glucosamine-1-phosphate N-acetyltransferase (EC 2.3.1.157), encoded by WP_270472245.1 and WP_270472245.1.
- UTP + N-Acetyl-D-glucosamine1-phosphate => PPi + UDP-N-acetylglucosamine in the cytosol. UTP:N-acetyl-alpha-D-glucosamine-1-phosphate uridylyltransferase (EC 2.7.7.23), encoded by WP_270472245.1 and WP_270472245.1.
- H2O + UDP-N-acetylglucosamine => N-Acetyl-D-mannosamine + UDP in the cytosol. UDP-N-acetyl-D-glucosamine 2-epimerase (EC 3.2.1.183, 5.1.3.14), encoded by WP_270471824.1.
- ATP + N-Acetyl-D-mannosamine => N-Acetylmannosamine 6-phosphate + ADP + H+ in the cytosol. ATP:N-acyl-D-mannosamine 6-phosphotransferase (EC 2.7.1.60), encoded by WP_270472340.1.
- UDP-N-acetylglucosamine <=> UDP-N-acetyl-D-mannosamine in the cytosol. UDP-N-acetyl-D-glucosamine 2-epimerase (EC 5.1.3.14), encoded by WP_270471824.1.
- UDP-N-acetylglucosamine + Phosphoenolpyruvate => Phosphate + UDP-N-acetylglucosamine enolpyruvate in the cytosol. Phosphoenolpyruvate:UDP-N-acetyl-D-glucosamine 1-carboxyvinyl-transferase (EC 2.5.1.7), encoded by murA [WP_152062784.1].
- UDP-N-acetylglucosamine => UDP-N-acetyl-D-galactosamine in the cytosol. UDP-N-acetyl-D-glucosamine 4-epimerase (EC 5.1.3.2, 5.1.3.7), no gene assigned.

Genes: WP_270471197.1, WP_270471824.1, WP_270471019.1, WP_270472371.1, WP_270472340.1, nagB, AOBCEHNH_RS00830, WP_270471058.1, WP_270471094.1, murB, murA, WP_270472059.1, WP_270471158.1, WP_270472245.1, glmM, WP_270472223.1